BC07_30 (blhansen/GEM_method_review): Fatty acid oxidation (part 2 of 2)
Organism: an organism or community that the file does not name
213 reactions and 41 genes.
The model file names no subsystems; reactions are grouped by the subsystem or pathway that their identifiers have in BiGG, VMH, KEGG or MetaCyc, so a group may be only a fragment of its pathway.

117. Beta oxidation of long chain fatty acid (FAOXC140120x)
   coenzyme A(4-) + H2O + NAD(1-) + dioxygen + myristoyl-CoA(4-) → acetyl-CoA(4-) + lauroyl-CoA(4-) + hydrogen peroxide + H+ + NADH(2-)  (peroxisome)
   Genes: (HGNC:10606 and HGNC:119 and (HGNC:3247 or HGNC:5213)) or (HGNC:119 and (HGNC:3247 or HGNC:5213) and HGNC:82)

118. Beta oxidation of long chain fatty acid (FAOXC142_5Z_8Zx)
   C14:2 fatty acyl-coa, derived from C18:3 + coenzyme A(4-) + H2O + NAD(1-) + dioxygen → acetyl-CoA(4-) + C12:2 fatty acyl-coa, derived from C18:3 + hydrogen peroxide + H+ + NADH(2-)  (peroxisome)
   Genes: (HGNC:10606 and HGNC:119 and (HGNC:3247 or HGNC:5213)) or (HGNC:119 and (HGNC:3247 or HGNC:5213) and HGNC:82)

119. Beta oxidation of long chain fatty acid (FAOXC160140x)
   coenzyme A(4-) + H2O + NAD(1-) + dioxygen + palmitoyl-CoA(4-) → acetyl-CoA(4-) + hydrogen peroxide + H+ + NADH(2-) + myristoyl-CoA(4-)  (peroxisome)
   Genes: (HGNC:10606 and HGNC:119 and (HGNC:3247 or HGNC:5213)) or (HGNC:119 and (HGNC:3247 or HGNC:5213) and HGNC:82)

120. EC:1.3.3.6 (r1444)
   dioxygen + myristoyl-CoA(4-) → hydrogen peroxide + trans-tetradec-2-enoyl-CoA(4-)  (peroxisome)
   Genes: HGNC:119 or HGNC:121

121. (S)-3-Hydroxytetradecanoyl-CoA hydro-lyase Fatty acid elongation in mitochondria / Fatty acid metabolism EC:4.2.1.17 (r0721)
   H2O + trans-tetradec-2-enoyl-CoA(4-) → (S)-3-hydroxytetradecanoyl-CoA(4-)  (peroxisome)
   Genes: HGNC:3151 and HGNC:3247 and HGNC:4801

122. Beta oxidation of long chain fatty acid (FAOXC163_4Z_7Z_10Zx)
   C16:3 fatty acyl-coa, derived from C18:3 + coenzyme A(4-) + H2O + NAD(1-) + NADPH(4-) + dioxygen → acetyl-CoA(4-) + C14:2 fatty acyl-coa, derived from C18:3 + hydrogen peroxide + NADH(2-) + NADP(3-)  (peroxisome)
   Genes: (HGNC:10606 and HGNC:119 and HGNC:2754 and (HGNC:3247 or HGNC:5213)) or (HGNC:119 and HGNC:2754 and (HGNC:3247 or HGNC:5213) and HGNC:82)

123. Beta oxidation of long chain fatty acid (FAOXC184_3Z_6Z_9Z_12Zx)
   C18:4 fatty acyl-coa + coenzyme A(4-) + H2O + NAD(1-) → acetyl-CoA(4-) + C16:3 fatty acyl-coa, derived from C18:3 + H+ + NADH(2-)  (peroxisome)
   Genes: (HGNC:10606 and (HGNC:3247 or HGNC:5213)) or ((HGNC:3247 or HGNC:5213) and HGNC:82)

124. Beta oxidation of long chain fatty acid (FAOXC204_5Z_8Z_11Z_14Zx)
   arachidonoyl-CoA(4-) + coenzyme A(4-) + H2O + NAD(1-) + dioxygen → acetyl-CoA(4-) + C18:4 fatty acyl-coa + hydrogen peroxide + H+ + NADH(2-)  (peroxisome)
   Genes: (HGNC:10606 and HGNC:119 and (HGNC:3247 or HGNC:5213)) or (HGNC:119 and (HGNC:3247 or HGNC:5213) and HGNC:82)

125. Beta oxidation of long chain fatty acid (FAOXC220200x)
   coenzyme A(4-) + behenoyl-CoA(4-) + H2O + NAD(1-) + dioxygen → acetyl-CoA(4-) + icosanoyl-CoA + hydrogen peroxide + H+ + NADH(2-)  (peroxisome)
   Genes: (HGNC:10606 and HGNC:119 and (HGNC:3247 or HGNC:5213)) or (HGNC:119 and (HGNC:3247 or HGNC:5213) and HGNC:82)

126. Beta oxidation of long chain fatty acid (FAOXC225_4Z_7Z_10Z_13Z_16Zx)
   coenzyme A(4-) + docosa-4,7,10,13,16-pentaenoyl coenzyme A + H2O + NAD(1-) + NADPH(4-) + dioxygen → acetyl-CoA(4-) + arachidonoyl-CoA(4-) + hydrogen peroxide + NADH(2-) + NADP(3-)  (peroxisome)
   Genes: (HGNC:10606 and HGNC:119 and HGNC:2754 and (HGNC:3247 or HGNC:5213)) or (HGNC:119 and HGNC:2754 and (HGNC:3247 or HGNC:5213) and HGNC:82)

127. RE2985 (RE2985X)
   arachidonoyl-CoA(4-) + dioxygen → 2-trans-cis,cis,cis,cis-4,8,11,14-eicosapentaenoyl-CoA + hydrogen peroxide  (peroxisome)
   Genes: HGNC:119 or HGNC:120 or HGNC:121

128. Palmitoyl-CoA:L-carnitine O-palmitoyltransferase Fatty acid metabolism EC:2.3.1.21 (r0440)
   (R)-carnitine + linoleoyl-CoA → coenzyme A(4-) + O-linoelaidylcarnitine  (peroxisome)

129. EC:1.3.3.6 (r1447)
   lauroyl-CoA(4-) + coenzyme Q10 → trans-dodec-2-enoyl-CoA(4-) + ubiquinol-10  (mitochondrion)
   Genes: HGNC:119 or HGNC:121

130. EC:1.3.3.6 (r1451)
   decanoyl-CoA(4-) + coenzyme Q10 → trans-dec-2-enoyl-CoA(4-) + ubiquinol-10  (mitochondrion)
   Genes: HGNC:119 or HGNC:121

131. RE2624 (RE2624X)
   3alpha,7alpha,12alpha-trihydroxy-5beta-cholestan-26-oyl-CoA ⇌ (25R)-3alpha,7alpha,12alpha-trihydroxy-5beta-cholestan-26-oyl-CoA(4-) + 4 H+  (peroxisome)
   Genes: HGNC:451

132. RE2986 (RE2986X)
   trans-2-cis,cis,cis-8,11,14-eicosatetraenoyl-CoA + H2O ⇌ 3(S)-hydroxy-dihomo-gama-linolenoyl-CoA  (peroxisome)
   Genes: HGNC:3247

133. RE3110 (RE3110C)
   H+ + malonyl-CoA(5-) + (6Z,9Z,12Z,15Z)-octadecatetraenoyl-CoA(4-) → 3-keto-eicosa-8,11,14,17-all-cis-tetraenoyl-CoA + CO2 + coenzyme A(4-)  (cytoplasm)
   Genes: HGNC:14415 or HGNC:14416 or HGNC:15829 or HGNC:21308

134. RE3112 (RE3112C)
   3-keto-eicosa-8,11,14,17-all-cis-tetraenoyl-CoA + H+ + NADPH(4-) ⇌ 3(S)-hydroxy-all-cis-8,11,14,17-eicosatetraenoyl-CoA + NADP(3-)  (cytoplasm)

135. RE3113 (RE3113C)
   3(S)-hydroxy-all-cis-8,11,14,17-eicosatetraenoyl-CoA ⇌ eicosa-2E,8Z,11Z,14Z,17Z-pentaenoyl-CoA + H2O  (cytoplasm)

136. RE3106 (RE3106C)
   eicosa-2E,8Z,11Z,14Z,17Z-pentaenoyl-CoA + H+ + NADPH(4-) ⇌ (8Z,11Z,14Z,17Z)-icosatetraenoyl-CoA(4-) + NADP(3-)  (cytoplasm)

137. RE3119 (RE3119C)
   2-trans-7,10,13,16,19-all-cis-docosahexaenoyl-CoA + H+ + NADPH(4-) ⇌ (7Z,10Z,13Z,16Z,19Z)-docosapentaenoyl-CoA(4-) + NADP(3-)  (cytoplasm)

138. RE3121 (RE3121C)
   3-oxo-docosa-7,10,13,16,19-all-cis-pentaenoyl-CoA + H+ + NADPH(4-) ⇌ 3(S)-hydroxy-docosa-7,10,13,16,19-all-cis-pentaenoyl-CoA + NADP(3-)  (cytoplasm)

139. RE3122 (RE3122C)
   3(S)-hydroxy-docosa-7,10,13,16,19-all-cis-pentaenoyl-CoA ⇌ 2-trans-7,10,13,16,19-all-cis-docosahexaenoyl-CoA + H2O  (cytoplasm)

140. RE3120 (RE3120C)
   H+ + malonyl-CoA(5-) + (5Z,8Z,11Z,14Z,17Z)-icosapentaenoyl-CoA(4-) → 3-oxo-docosa-7,10,13,16,19-all-cis-pentaenoyl-CoA + CO2 + coenzyme A(4-)  (cytoplasm)
   Genes: HGNC:14415 or HGNC:14416 or HGNC:15829 or HGNC:21308

141. RE3247 (RE3247X)
   3alpha,7alpha,12alpha-trihydroxy-5beta-cholestan-26-oyl-CoA + dioxygen → 3alpha,7alpha,12alpha-trihydroxy-5beta-cholest-24-en-26-oyl-CoA + hydrogen peroxide + 4 H+  (peroxisome)
   Genes: HGNC:119 or HGNC:120 or HGNC:121

142. fatty acid beta oxidation(C10-->OHC10)m (FAOXC10C10OHm)
   decanoyl-CoA(4-) + FAD + H2O → (S)-3-hydroxydecanoyl-CoA(4-) + FADH2(2-)  (mitochondrion)

143. transport of (S)-3-Hydroxydecanoyl-CoA from mitochondria into the cytosol (HDCACBP)
   (S)-3-hydroxydecanoyl-CoA(4-) [mitochondrion] ⇌ (S)-3-hydroxydecanoyl-CoA(4-) [cytoplasm]
   Genes: HGNC:2690

144. fatty acid beta oxidation(C18:2-->C16:2)m (FAOXC182C162m)
   coenzyme A(4-) + FAD + H2O + linoleoyl-CoA + NAD(1-) → acetyl-CoA(4-) + FADH2(2-) + H+ + 7,10-hexadecadienoylcoa + NADH(2-)  (mitochondrion)
   Genes: HGNC:4801 and HGNC:4803 and HGNC:92

145. fatty acid beta oxidation(C16:2-->C14:2)m (FAOXC162C142m)
   coenzyme A(4-) + FAD + H2O + 7,10-hexadecadienoylcoa + NAD(1-) → acetyl-CoA(4-) + FADH2(2-) + H+ + NADH(2-) + (3E,5Z)-tetradecadienoyl-CoA(4-)  (mitochondrion)
   Genes: HGNC:4801 and HGNC:4803 and HGNC:92

146. fatty acid beta oxidation(C14:2-->C14:2OH)m (FAOXC142C142OHm)
   FAD + H2O + (3E,5Z)-tetradecadienoyl-CoA(4-) → 3-hydroxy trans5,8tetradecadienoyl coa + FADH2(2-)  (mitochondrion)
   Genes: HGNC:4801 and HGNC:92

147. transport of 3-hydroxytetradeca dienoyl coa from mitochondria into cytosol (C142ACBP)
   3-hydroxy trans5,8tetradecadienoyl coa [mitochondrion] ⇌ 3-hydroxy trans5,8tetradecadienoyl coa [cytoplasm]
   Genes: HGNC:2690

148. fatty acid beta oxidation trans(C14:2-->C12:2)m (FAOXTC142TC122m)
   coenzyme A(4-) + FAD + H2O + NAD(1-) + (3E,5Z)-tetradecadienoyl-CoA(4-) → acetyl-CoA(4-) + FADH2(2-) + H+ + NADH(2-) + (3Z,6Z)-dodecadienoyl-CoA(4-)  (mitochondrion)
   Genes: HGNC:4801 and HGNC:4803 and HGNC:92

149. isomerization(C12:2)m (FAOXC122m)
   4 H+ + (3Z,6Z)-dodecadienoyl-CoA(4-) → 2,6-dodecadienoylcoa  (mitochondrion)
   Genes: HGNC:2703

150. fatty acid beta oxidation(C12:2-->C10:1)m (FAOXC122C101m)
   2,6-dodecadienoylcoa + coenzyme A(4-) + H2O + NAD(1-) → acetyl-CoA(4-) + cis-dec-4-enoyl-CoA + H+ + NADH(2-)  (mitochondrion)
   Genes: HGNC:3151 and HGNC:4799 and HGNC:83

151. isomerization trans(C12:2)m (FAOXTC122m)
   4 H+ + (3Z,6Z)-dodecadienoyl-CoA(4-) → (2-trans,6-cis)-dodeca-2,6-dienoyl-CoA  (mitochondrion)
   Genes: HGNC:2703

152. fatty acid beta oxidation(C18:3-->C16:3)gm (FAOXC183C163Gm)
   coenzyme A(4-) + FAD + H2O + gamma-linolenoyl-CoA(4-) + NAD(1-) → 4,7,10-hexadecatrienoylcoa + acetyl-CoA(4-) + FADH2(2-) + H+ + NADH(2-)  (mitochondrion)
   Genes: HGNC:4801 and HGNC:4803 and HGNC:92

153. fatty acid beta oxidation(C16:3-->C16:4)gm (FAOXC163C164Gm)
   4,7,10-hexadecatrienoylcoa + FAD → FADH2(2-) + 2,4,7,10-hexadecatetraenoylcoa  (mitochondrion)
   Genes: HGNC:92

154. fatty acid beta oxidation(C16:4-->C16:3)gm (FAOXC164GC163m)
   H+ + 2,4,7,10-hexadecatetraenoylcoa + NADPH(4-) → 3,7,10-hexadecatrienoylcoa + NADP(3-)  (mitochondrion)
   Genes: HGNC:2753

155. isomerization(C16:3)gm (FAOXC163Gm)
   3,7,10-hexadecatrienoylcoa → 2,7,10-hexadecatrienoylcoa  (mitochondrion)
   Genes: HGNC:2703

156. fatty acid beta oxidation(C16:3-->C14:2)gm (FAOXC163GC142m)
   2,7,10-hexadecatrienoylcoa + coenzyme A(4-) + H2O + NAD(1-) → acetyl-CoA(4-) + H+ + NADH(2-) + (3E,5Z)-tetradecadienoyl-CoA(4-)  (mitochondrion)
   Genes: HGNC:4801 and HGNC:4803

157. fatty acid beta oxidation(C22:5-->C22:6)m (FAOXC225C226m)
   docosa-4,7,10,13,16-pentaenoyl coenzyme A + FAD → 2,4,7,10,13,16-docosahexenoylcoa + FADH2(2-)  (mitochondrion)
   Genes: HGNC:92

158. fatty acid beta oxidation(C22:6-->C22:5)m (FAOXC226C225m)
   2,4,7,10,13,16-docosahexenoylcoa + H+ + NADPH(4-) → 3,7,10,13,16-docosapentenoylcoa + NADP(3-)  (mitochondrion)
   Genes: HGNC:2753

159. isomerization(C22:5)m (FAOXC225m)
   3,7,10,13,16-docosapentenoylcoa → 2,7,10,13,16-docosapentenoylcoa  (mitochondrion)
   Genes: HGNC:2703

160. fatty acid beta oxidation(C22:5-->C20:4)m (FAOXC225C204m)
   2,7,10,13,16-docosapentenoylcoa + coenzyme A(4-) + H2O + NAD(1-) → acetyl-CoA(4-) + 5,8,11,14-eicosatetraenoylcoa + H+ + NADH(2-)  (mitochondrion)
   Genes: HGNC:4801 and HGNC:4803

161. fatty acid beta oxidation(C20:4-->C18:4)m (FAOXC204C184m)
   coenzyme A(4-) + 5,8,11,14-eicosatetraenoylcoa + FAD + H2O + NAD(1-) → 3,6,9,12-octadecatetraenoylcoa + acetyl-CoA(4-) + FADH2(2-) + H+ + NADH(2-)  (mitochondrion)
   Genes: HGNC:4801 and HGNC:4803 and HGNC:92

162. isomerization of (C18:4)m (FAOXC184m)
   3,6,9,12-octadecatetraenoylcoa → 2,6,9,12-octadecatetraenoylcoa  (mitochondrion)
   Genes: HGNC:2703

163. fatty acid beta oxidation (C18:4-->C16:3)m (FAOXC184C163m)
   2,6,9,12-octadecatetraenoylcoa + coenzyme A(4-) + H2O + NAD(1-) → 4,7,10-hexadecatrienoylcoa + acetyl-CoA(4-) + H+ + NADH(2-)  (mitochondrion)
   Genes: HGNC:4801 and HGNC:4803

164. fatty acid beta oxidation(C22:5-->C22:6)x (FAOXC225C226x)
   docosa-4,7,10,13,16-pentaenoyl coenzyme A + dioxygen → 2,4,7,10,13,16-docosahexenoylcoa + hydrogen peroxide  (peroxisome)
   Genes: HGNC:119

165. fatty acid beta oxidation(C22:6-->C22:5)x (FAOXC226C225x)
   2,4,7,10,13,16-docosahexenoylcoa + H+ + NADPH(4-) → 3,7,10,13,16-docosapentenoylcoa + NADP(3-)  (peroxisome)
   Genes: HGNC:2754

166. isomerization(C22:5)x (FAOXC225x)
   3,7,10,13,16-docosapentenoylcoa → 2,7,10,13,16-docosapentenoylcoa  (peroxisome)
   Genes: HGNC:14601 or HGNC:3247

167. fatty acid beta oxidation(C22:6-->C22:7)m (FAOXC226C227m)
   docosahexaenoyl-CoA(4-) + FAD → 2,4,7,10,13,16,19-docosaheptenoylcoa + FADH2(2-)  (mitochondrion)
   Genes: HGNC:92

168. fatty acid beta oxidation(C22:7-->C22:6)m (FAOXC227C226m)
   2,4,7,10,13,16,19-docosaheptenoylcoa + H+ + NADPH(4-) → 3,7,10,13,16,19-docosahexenoylcoa + NADP(3-)  (mitochondrion)
   Genes: HGNC:2753

169. isomerization(C22:6)m (FAOXC226m)
   3,7,10,13,16,19-docosahexenoylcoa → 2,7,10,13,16,19-docosahexenoylcoa  (mitochondrion)
   Genes: HGNC:2703

170. fatty acid beta oxidation(C22:6-->C20:5)m (FAOXC226C205m)
   2,7,10,13,16,19-docosahexenoylcoa + coenzyme A(4-) + H2O + NAD(1-) → acetyl-CoA(4-) + H+ + NADH(2-) + (5Z,8Z,11Z,14Z,17Z)-icosapentaenoyl-CoA(4-)  (mitochondrion)
   Genes: HGNC:4801 and HGNC:4803 and HGNC:92

171. Beta oxidation of fatty acid (FAOXC2051843m)
   coenzyme A(4-) + H2O + NAD(1-) + (5Z,8Z,11Z,14Z,17Z)-icosapentaenoyl-CoA(4-) → acetyl-CoA(4-) + H+ + NADH(2-) + (6Z,9Z,12Z,15Z)-octadecatetraenoyl-CoA(4-)  (mitochondrion)
   Genes: HGNC:89 or HGNC:90

172. fatty acid beta oxidation(C18:4-->C16:4)m (FAOXC184C164m)
   coenzyme A(4-) + FAD + H2O + NAD(1-) + (6Z,9Z,12Z,15Z)-octadecatetraenoyl-CoA(4-) → 4,7,10,13-hexadecatetraenoylcoa + acetyl-CoA(4-) + FADH2(2-) + H+ + NADH(2-)  (mitochondrion)
   Genes: HGNC:4801 and HGNC:4803 and HGNC:92

173. fatty acid beta oxidation(C16:4-->C16:5)m (FAOXC164C165m)
   4,7,10,13-hexadecatetraenoylcoa + FAD → FADH2(2-) + 2,4,7,10,13-hexadecapentenoylcoa  (mitochondrion)
   Genes: HGNC:92

174. fatty acid beta oxidation (C16:5-->C16:4)m (FAOXC165C164m)
   H+ + 2,4,7,10,13-hexadecapentenoylcoa + NADPH(4-) → 3,7,10,13-hexadecatetraenoylcoa + NADP(3-)  (mitochondrion)
   Genes: HGNC:2753

175. isomerization(C16:4)m (FAOXC164m)
   3,7,10,13-hexadecatetraenoylcoa → 2,7,10,13-hexadecatetraenoylcoa  (mitochondrion)
   Genes: HGNC:2703

176. fatty acid beta oxidation(C16:4-->C14:3)m (FAOXC164C143m)
   2,7,10,13-hexadecatetraenoylcoa + coenzyme A(4-) + H2O + NAD(1-) → 5,8,11-tetradecatrienoylcoa + acetyl-CoA(4-) + H+ + NADH(2-)  (mitochondrion)
   Genes: HGNC:4801 and HGNC:4803

177. fatty acid beta oxidation(C14:3-->C12:3)m (FAOXC143C123m)
   5,8,11-tetradecatrienoylcoa + coenzyme A(4-) + FAD + H2O + NAD(1-) → 3,6,9-dodecatrienoylcoa + acetyl-CoA(4-) + FADH2(2-) + H+ + NADH(2-)  (mitochondrion)
   Genes: HGNC:4801 and HGNC:4803 and HGNC:92

178. isomerization(C12:3)m (FAOXC123m)
   3,6,9-dodecatrienoylcoa → 2,6,9-dodecatrienoylcoa  (mitochondrion)
   Genes: HGNC:2703

179. fatty acid beta oxidation(C12:3-->C10:2)m (FAOXC123C102m)
   2,6,9-dodecatrienoylcoa + coenzyme A(4-) + H2O + NAD(1-) → acetyl-CoA(4-) + 4,7-decadienoylcoa + H+ + NADH(2-)  (mitochondrion)
   Genes: HGNC:3151 and HGNC:4799 and HGNC:83

180. fatty acid beta oxidation(C10:2-->C10:3)m (FAOXC102C103m)
   4,7-decadienoylcoa + FAD → 2,4,7-decatrienoylcoa + FADH2(2-)  (mitochondrion)
   Genes: HGNC:89

181. fatty acid beta oxidation(C10:3-->C10:2)m (FAOXC103C102m)
   2,4,7-decatrienoylcoa + H+ + NADPH(4-) → 3,7-decadienoylcoa + NADP(3-)  (mitochondrion)
   Genes: HGNC:2753

182. isomerization(C10:2)m (FAOXC102m)
   3,7-decadienoylcoa → 2,7-decadienoylcoa  (mitochondrion)
   Genes: HGNC:2703

183. fatty acid beta oxidation(C10:2-->C8:1)m (FAOXC102C81m)
   2,7-decadienoylcoa + coenzyme A(4-) + H2O + NAD(1-) → acetyl-CoA(4-) + H+ + NADH(2-) + 5-octenoylcoa  (mitochondrion)
   Genes: HGNC:3151 and HGNC:4799 and HGNC:83

184. fatty acid beta oxidation(C8:1-->C6:1)m (FAOXC81C61m)
   coenzyme A(4-) + FAD + H2O + NAD(1-) + 5-octenoylcoa → acetyl-CoA(4-) + FADH2(2-) + H+ + 3-hexenoylcoa + NADH(2-)  (mitochondrion)
   Genes: HGNC:3151 and HGNC:4799 and HGNC:83 and HGNC:89

185. isomerization(C6:1)m (FAOXC61m)
   4 H+ + 3-hexenoylcoa → trans-hex-2-enoyl-CoA  (mitochondrion)
   Genes: HGNC:2703

186. Beta oxidation of fatty acid (FAOXC184_6Z_9Z_12Z_15Zm)
   coenzyme A(4-) + FAD + H2O + NAD(1-) + (6Z,9Z,12Z,15Z)-octadecatetraenoyl-CoA(4-) → acetyl-CoA(4-) + C16:4 fatty acyl-coa, derived from C18:4 + FADH2(2-) + H+ + NADH(2-)  (mitochondrion)
   Genes: (HGNC:21497 and HGNC:4801 and HGNC:4803) or (HGNC:4801 and HGNC:4803 and HGNC:88) or (HGNC:4801 and HGNC:4803 and HGNC:89) or (HGNC:4801 and HGNC:4803 and HGNC:92)

187. Beta oxidation of fatty acid (FAOXC164_4Z_7Z_10Z_13Zm)
   C16:4 fatty acyl-coa, derived from C18:4 + coenzyme A(4-) + FAD + H2O + NAD(1-) + NADPH(4-) → acetyl-CoA(4-) + C14:3 fatty acyl-coa, derived from C18:3 + FADH2(2-) + NADH(2-) + NADP(3-)  (mitochondrion)
   Genes: (HGNC:14601 and HGNC:21497 and HGNC:2753 and HGNC:4801 and HGNC:4803) or (HGNC:14601 and HGNC:2753 and HGNC:4801 and HGNC:4803 and HGNC:88) or (HGNC:14601 and HGNC:2753 and HGNC:4801 and HGNC:4803 and HGNC:89) or (HGNC:14601 and HGNC:2753 and HGNC:4801 and HGNC:4803 and HGNC:92) or (HGNC:21497 and HGNC:2703 and HGNC:2753 and HGNC:4801 and HGNC:4803) or (HGNC:2703 and HGNC:2753 and HGNC:4801 and HGNC:4803 and HGNC:88) or (HGNC:2703 and HGNC:2753 and HGNC:4801 and HGNC:4803 and HGNC:89) or (HGNC:2703 and HGNC:2753 and HGNC:4801 and HGNC:4803 and HGNC:92)

188. Beta oxidation of fatty acid (FAOXC143_5Z_8Z_11Zm)
   C14:3 fatty acyl-coa, derived from C18:3 + coenzyme A(4-) + FAD + H2O + NAD(1-) → acetyl-CoA(4-) + C12:3 fatty acyl-coa, derived from C18:3 + FADH2(2-) + H+ + NADH(2-)  (mitochondrion)
   Genes: (HGNC:21497 and HGNC:4801 and HGNC:4803) or (HGNC:4801 and HGNC:4803 and HGNC:88) or (HGNC:4801 and HGNC:4803 and HGNC:89) or (HGNC:4801 and HGNC:4803 and HGNC:92)

189. Beta oxidation of fatty acid (FAOXC123_3Z_6Z_9Zm)
   C12:3 fatty acyl-coa, derived from C18:3 + coenzyme A(4-) + H2O + NAD(1-) → acetyl-CoA(4-) + C10:2 fatty acyl-coa, derived from C18:3 + H+ + NADH(2-)  (mitochondrion)
   Genes: (HGNC:14601 and HGNC:4801 and HGNC:4803) or (HGNC:2703 and HGNC:4801 and HGNC:4803)

190. Beta oxidation of fatty acid (FAOXC102_4Z_7Zm)
   C10:2 fatty acyl-coa, derived from C18:3 + coenzyme A(4-) + FAD + H2O + NAD(1-) + NADPH(4-) → acetyl-CoA(4-) + cis-3-octenoyl-CoA(4-) + FADH2(2-) + NADH(2-) + NADP(3-)  (mitochondrion)
   Genes: (HGNC:14601 and HGNC:2753 and HGNC:4801 and HGNC:4803 and HGNC:88) or (HGNC:14601 and HGNC:2753 and HGNC:4801 and HGNC:4803 and HGNC:89) or (HGNC:14601 and HGNC:2753 and HGNC:4801 and HGNC:4803 and HGNC:92) or (HGNC:2703 and HGNC:2753 and HGNC:4801 and HGNC:4803 and HGNC:88) or (HGNC:2703 and HGNC:2753 and HGNC:4801 and HGNC:4803 and HGNC:89) or (HGNC:2703 and HGNC:2753 and HGNC:4801 and HGNC:4803 and HGNC:92)

191. Beta oxidation of fatty acid (FAOXC81_5Zm)
   cis-3-octenoyl-CoA(4-) + coenzyme A(4-) + FAD + H2O + NAD(1-) → acetyl-CoA(4-) + (Z)-hex-3-enoyl-CoA(4-) + FADH2(2-) + H+ + NADH(2-)  (mitochondrion)
   Genes: (HGNC:4801 and HGNC:4803 and HGNC:88) or (HGNC:4801 and HGNC:4803 and HGNC:89)

192. Beta oxidation of fatty acid (FAOXC61_3Zm)
   (Z)-hex-3-enoyl-CoA(4-) + coenzyme A(4-) + H2O + NAD(1-) → acetyl-CoA(4-) + butyryl-CoA(4-) + H+ + NADH(2-)  (mitochondrion)
   Genes: (HGNC:14601 and HGNC:4801 and HGNC:4803) or (HGNC:2703 and HGNC:4801 and HGNC:4803)

193. fatty acid omega oxidation(w-OHC16-->C16DC)c (FAOXOHC16C16DCc)
   H2O + 2 NAD(1-) + 16-hydroxypalmitate → H+ + hexadecanedioic acid + 2 NADH(2-)  (cytoplasm)
   Genes: HGNC:253 and HGNC:403

194. fatty acid beta oxidation trans(C18:2-->C16:2)m (FAOXTC182TC162m)
   coenzyme A(4-) + FAD + H2O + linoelaidyl coenzyme A + NAD(1-) → acetyl-CoA(4-) + FADH2(2-) + H+ + NADH(2-) + trans7,10-hexadecadienoylcoa  (mitochondrion)
   Genes: HGNC:4801 and HGNC:4803 and HGNC:92

195. fatty acid beta oxidation trans(C16:2-->C14:2)m (FAOXTC162TC142m)
   coenzyme A(4-) + FAD + H2O + NAD(1-) + trans7,10-hexadecadienoylcoa → acetyl-CoA(4-) + FADH2(2-) + H+ + NADH(2-) + (3E,5Z)-tetradecadienoyl-CoA(4-)  (mitochondrion)
   Genes: HGNC:4801 and HGNC:4803 and HGNC:92

196. transport of 2-methylcrotonoyl-CoA into cytosol (2MB2COAc)
   2-methylcrotonoyl-CoA(4-) [mitochondrion] ⇌ 2-methylcrotonoyl-CoA(4-) [cytoplasm]
   Genes: HGNC:2690

197. transport of (R)-3-hydroxybutanoyl-CoA into cytosol (3HBCOARc)
   (R)-3-hydroxybutanoyl-CoA(4-) [mitochondrion] ⇌ (R)-3-hydroxybutanoyl-CoA(4-) [cytoplasm]
   Genes: HGNC:2690

198. transport of 3-hydroxytetradecenoyl coa from mitochondria into cytosol (C141ACBP)
   3-hydroxy tetradecenoyl-7-coa [mitochondrion] ⇌ 3-hydroxy tetradecenoyl-7-coa [cytoplasm]
   Genes: HGNC:2690

199. transport of 3-hydroxy trans7,10-hexadecadienoylcoa from mitochondria into cytosol (C162ACBP)
   3-hydroxy trans7,10-hexadecadienoylcoa [mitochondrion] ⇌ 3-hydroxy trans7,10-hexadecadienoylcoa [cytoplasm]
   Genes: HGNC:2690

200. transport of butyryl carnitine into the extra cellular space (C4CRNe)
   O-butanoylcarnitine [cytoplasm] → O-butanoylcarnitine [extracellular space]

201. uptake of docosanoic acid by cells by diffusion (DOCOSACTDe)
   behenate [extracellular space] ⇌ behenate [cytoplasm]

202. transport of glutaryl-CoA(5-) from mitochondria into cytosol (GLUTCOAACBP)
   glutaryl-CoA(5-) [mitochondrion] ⇌ glutaryl-CoA(5-) [cytoplasm]
   Genes: HGNC:2690

203. transport of (S)-3-Hydroxydodecanoyl-CoA from mitochondria into the cytosol (HDDACBP)
   (S)-3-hydroxylauroyl-CoA(4-) [mitochondrion] ⇌ (S)-3-hydroxylauroyl-CoA(4-) [cytoplasm]
   Genes: HGNC:2690

204. transport of 3-hydroxyhexadecanoylcoa from mitochondria into the cytosol (HDECAACBP)
   (S)-3-hydroxypalmitoyl-CoA(4-) [mitochondrion] ⇌ (S)-3-hydroxypalmitoyl-CoA(4-) [cytoplasm]
   Genes: HGNC:2690

205. transport of 3-hydroxyhexadecenoylcoa from mitochondria into the cytosol (HDECEACBP)
   3-hydroxyhexadecenoylcoa [mitochondrion] ⇌ 3-hydroxyhexadecenoylcoa [cytoplasm]
   Genes: HGNC:2690

206. transport of 3-hydroxyisovalerylcoa from mitochondria into the cytosol (HIVCACBP)
   3-hydroxyisovaleryl-CoA [mitochondrion] ⇌ 3-hydroxyisovaleryl-CoA [cytoplasm]
   Genes: HGNC:2690

207. transport of (S)-3-Hydroxyoctadecanoyl-CoA from mitochondria into the cytosol (HOCDACBP)
   (S)-3-Hydroxyoctadecanoyl-CoA [mitochondrion] ⇌ (S)-3-Hydroxyoctadecanoyl-CoA [cytoplasm]
   Genes: HGNC:2690

208. transport of 3-hydroxyoctadecenoylcoa from mitochondria into the cytosol (HOCTDACBP)
   3-hydroxyoctadecenoylcoa [mitochondrion] ⇌ 3-hydroxyoctadecenoylcoa [cytoplasm]
   Genes: HGNC:2690

209. transport of (S)-3-Hydroxytetradecanoyl-CoA from mitochondria into the cytosol (HTDCACBP)
   (S)-3-hydroxytetradecanoyl-CoA(4-) [mitochondrion] ⇌ (S)-3-hydroxytetradecanoyl-CoA(4-) [cytoplasm]
   Genes: HGNC:2690

210. transport of Isovaleryl-CoA from mitochondria into cytosol (IVCOAACBP)
   isovaleryl-CoA(4-) [mitochondrion] → isovaleryl-CoA(4-) [cytoplasm]
   Genes: HGNC:2690

211. transport of 3-hydroxyoctadecadienoyl coa from mitochondria into cytosol (OCTDEC2ACBP)
   3-hydroxyoctadecadienoylcoa [mitochondrion] ⇌ 3-hydroxyoctadecadienoylcoa [cytoplasm]
   Genes: HGNC:2690

212. trans-Tetradec-2-enoyl-CoA reductase Fatty acid elongation in mitochondria EC:1.3.1.38 (r0652)
   H+ + NADPH(4-) + trans-tetradec-2-enoyl-CoA(4-) → NADP(3-) + myristoyl-CoA(4-)  (mitochondrion)
   Genes: HGNC:19691

213. EC:1.3.3.6 (r1449)
   coenzyme Q10 + myristoyl-CoA(4-) → ubiquinol-10 + trans-tetradec-2-enoyl-CoA(4-)  (mitochondrion)
   Genes: HGNC:119 or HGNC:121